Exchange and demand reactions in Staphylococcus aureus subsp. aureus N315
Subsystem of Staphylococcus_aureus_subsp._aureus_N315_SEED_model (yw595/SEED), a genome-scale metabolic model of Staphylococcus aureus subsp. aureus N315. It holds 111 reactions.

Boundary reactions, extracellular, both ways: BIOT; Riboflavin; L-Methionine S-oxide; Heme; Urea; Thiamin; Na+_Na; met-L-ala-L; L-Isoleucine; HYXN; Choline; Maltose; Carnitine; Ca2+; Vitamin B12r; H2O; ala-L-glu-L; D-Glucose; D-mannose-6-phosphate; gly-asp-L; Gly-Cys; L-Fucose 1-phosphate; D-glucose-6-phosphate; gly-pro-L; L-Lactate; L-Methionine; D-Serine; Sulfate; D-Alanine; D-Fructose; Thyminose; L-Glutamate; Amylotriose; Gly-Phe; D-Ribose; Uracil; Ferrichrome; Sucrose; Vitamin B12; Ornithine; L-Valine; Phosphate; Gly-Tyr; 4-Hydroxy-benzylalcohol; Nitrite; 2-Oxoglutarate; Glycerol; NH3; XAN; Dulcose; 5-Methylthio-D-ribose; D-Methionine; L-Lysine; L-Alanine; Fe2+; Mn2+; Ni2+; Gly-Met; Mg_Mg; D-Mannose; ala-L-Thr-L; L-Serine; Citrate; D-Mannitol; H+; Zn2+; Arsenite; L-Cysteine; Gly-Leu; Co2+; Gly-Gln; L-Leucine; L-Proline; Ala-Leu; ARSENOBETAINE; O2; Cu2+; Glycine; L-Arginine; Molybdate; CO2; Cbl; L-alanylglycine; Arsenate; K+; L-methionine R-oxide; Ala-His; Glycerol-3-phosphate; LACT; Spermidine; BET; Fe(III)dicitrate; Cl-; GLCN; ala-L-asp-L; gly-glu-L; TRHL; L-Malate; Maltohexaose; Formate; gly-asn-L; fe3; N-Acetyl-D-glucosamine; L-Arabinose; Nitrate; Putrescine; L-Glutamine; Cys-Gly; Choline sulfate; Ala-Gln.
Boundary reactions, cytosol, both ways: Biomass.